A KEGG organism pathway
Organism: Prochlorococcus marinus MIT 9312 (Prokaryotes > Bacteria > Cyanobacteriota > Prochlorococcus)
The steps and any description are KEGG's general ones. This genome's genes are matched to them by orthology.

Interactions and regulation (reference wiring, genes placed by orthology)
* Key: -> activation, -| inhibition, => induced expression, =| repressed expression, --- binding, -+- dissociation, ..> indirect effect, -/- lost interaction, ... state change.
* PMT9312_0172 [iscS]/PMT9312_0913 [iscS] -> PMT9312_1661 [moeZR]

Genes
* PMT9312_0172: nifS-like aminotransferase class-V [K04487; EC 2.8.1.7]
* PMT9312_0913: cysteine desulfurase (class-V aminotransferase family)-like protein [K04487; EC 2.8.1.7]
* PMT9312_1387: tRNA (5-methylaminomethyl-2-thiouridylate)-methyltransferase [K00566; EC 2.8.1.13]
* PMT9312_1661: Rhodanese-like protein [K21147; EC 2.7.7.80, 2.7.7.-, 2.8.1.11, 2.8.1.-]
* PMT9312_1369: thiamine biosynthesis protein ThiS [K03154]

This pathway is Sulfur relay system - Prochlorococcus marinus MIT 9312.
KEGG pathway pmi04122
Class: Genetic Information Processing > Folding, sorting and degradation

Ubiquitin and ubiquitin-like proteins (Ubls) are signalling messengers that control many cellular functions, such as cell proliferation, apoptosis, and DNA repair. It is suggested that Ub-protein modification evolved from prokaryotic sulfurtransfer systems. Molybdenum cofactor (Moco) and thiamin are sulfur-containing cofactors whose biosynthesis includes a key sulfur transfer step that uses unique sulfur carrier proteins, MoaD and ThiS. Ubiquitin, MoaD, and ThiS are all structurally related proteins whose C-termini are activated through adenylation by homologous E1-like enzymes. s2T biosynthesis may share similar chemistry with Moco and thiamin synthesis. In Saccharomyces cerevisiae, Urm1 and Uba4 function as part of a ubl protein conjugation system, though they have sequence homology to bacterial sulfur-transfer enzymes and the ability to function in sulfur transfer.
